One subsystem of AGORA2 Enterococcus faecium 7330884 2, a genome-scale metabolic model of Enterococcus faecium 7330884 2, version 2.01: 3 reactions and 1 gene.

reaction | equation | compartment | EC | gene rule | PMID
Myo-Inositol 1-Phosphatase | H2O + 1D-myo-inositol 1-phosphate(2-) -> myo-inositol + phosphate | cytosol | 3.1.3.25 | SEM_RS10575 | -
Myo-Inositol 3-Phosphatase | H2O + 1D-myo-inositol 3-phosphate(2-) -> myo-inositol + phosphate | cytosol | 3.1.3.25 | SEM_RS10575 | -
Myo-Inositol 4-Phosphatase | H2O + 1D-myo-inositol 4-phosphate(2-) -> myo-inositol + phosphate | cytosol | 3.1.3.25 | SEM_RS10575 | -

Subsystem: Inositol phosphate metabolism